2702.335 (emmamglass/bacterialvaginosis_interactions): Vitamin B6 metabolism
Organism: Gardnerella vaginalis
3 reactions and 2 genes.
The model file names no subsystems; reactions are grouped by the subsystem or pathway that their identifiers have in BiGG, VMH, KEGG or MetaCyc, so a group may be only a fragment of its pathway.
Gene identifiers with a prefix, such as gva:HMPREF0424_0214, appear to be sequence matches in KEGG and can belong to other species.

1. PYRIDOXINE-4-DEHYDROGENASE-RXN (rxn38275_c), EC 1.1.1.65
   Pyridoxol + NADP <=> Pyridoxal + NADPH + H+  (cytosol)
   Genes: gva:HMPREF0424_0214

2. ATP:pyridoxal 5'-phosphotransferase (rxn00124_c), EC 2.7.1.35
   ATP + Pyridoxal <=> Pyridoxal phosphate + ADP + H+  (cytosol)

3. O-Phospho-4-hydroxy-L-threonine phospho-lyase (adding water) (rxn03446_c), EC 4.2.3.1
   4-(Phosphonooxy)-threonine + H2O => 4-Hydroxy-L-threonine + Phosphate  (cytosol)
   Genes: gva:HMPREF0424_1019